One subsystem of W290_S156.asm1 (Gibbons-Lab/2023_cdiff_venturelli), a genome-scale metabolic model of an organism or community that the file does not name: 9 reactions and 17 genes.
The model file names no subsystems; reactions are grouped by the subsystem or pathway that their identifiers have in BiGG, VMH, KEGG or MetaCyc, so a group may be only a fragment of its pathway.

- Cellobiose 6 phosphate C12H21O14P + H2O -> D-Glucose 6-phosphate + D-Glucose + 2 H+ in the cytosol. 6PHBG_2, encoded by W290_S156_k141_103_41 or W290_S156_k141_150_241 or W290_S156_k141_150_57 or W290_S156_k141_150_63 or W290_S156_k141_150_92.
- H2O + Alpha,alpha'-Trehalose 6-phosphate <-> D-Fructose + D-Glucose 6-phosphate in the cytosol. Beta-fructofuranosidase, encoded by W290_S156_k141_153_11. MetaNetX MNXR99591.
- H2O + Maltose 6'-phosphate <-> D-Glucose 6-phosphate + D-Glucose in the cytosol. Maltose 6  phosphate glucosidase (EC 3.2.1.122), encoded by W290_S156_k141_11_11 or W290_S156_k141_150_127 or W290_S156_k141_150_57 or W290_S156_k141_77_27. Rhea 20421, 20422; KEGG R00838, R06115; MetaNetX MNXR101336.
- Cellobiose + H2O <-> 2 D-Glucose in the cytosol. Beta-glucosidase (EC 3.2.1.21, 3.2.1.74), encoded by W290_S156_k141_11_56. KEGG R00306, R06104; MetaNetX MNXR96241.
- H2O + Sucrose 6-phosphate -> Beta-D-fructose + D-Glucose 6-phosphate in the cytosol. FFSD_2, encoded by W290_S156_k141_122_17.
- H2O + Maltose -> 2 D-Glucose in the cytosol. Alpha glucosidase (EC 3.2.1.20), encoded by W290_S156_k141_103_90 or W290_S156_k141_150_116. KEGG R00028; MetaNetX MNXR101350.
- Maltose + Phosphate -> Beta D Glucose 1 phosphate + D-Glucose in the cytosol. Maltose phosphorylase (EC 2.4.1.8), encoded by W290_S156_k141_133_113. Rhea 21116, 21117; KEGG R01555, R06040; MetaNetX MNXR101717.
- Beta D Glucose 1 phosphate -> D-Glucose 6-phosphate in the cytosol. PGMT_2, encoded by W290_S156_k141_133_114 or W290_S156_k141_150_59.
- Maltose + Phosphate -> H2O + Maltose 6'-phosphate in the cytosol. MNXR86162, encoded by W290_S156_k141_105_110.

Subsystem: Starch and sucrose metabolism